One subsystem of 328812.0 (lanl/friendlyNets), a genome-scale metabolic model of Parabacteroides goldsteinii: 8 reactions and 10 genes.
The model file names no subsystems; reactions are grouped by the subsystem or pathway that their identifiers have in BiGG, VMH, KEGG or MetaCyc, so a group may be only a fragment of its pathway.

1. (S)-methylmalonyl-CoA carboxy-lyase (propanoyl-CoA-forming), EC 4.1.1.41, 4.1.1.94, 7.2.4.3
   H+ + D-methylmalonyl-CoA → CO2 + Propionyl-CoA  (cytosol)
   Genes: UBD75496.1 or UBD76418.1 or UBD75499.1

2. propanoyl-CoA:formate C-propanoyltransferase, EC 2.3.1.-, 2.3.1.54
   CoA + 2-Oxobutyrate ⇌ Formate + Propionyl-CoA  (cytosol)
   Genes: UBD76632.1 or UBD74600.1

3. propanoyl-CoA:phosphate propanoyltransferase, EC 2.3.1.-, 2.3.1.222, 2.3.1.8
   Phosphate + Propionyl-CoA ⇌ Propionyl phosphate + CoA  (cytosol)
   Genes: UBD74346.1

4. glycerone-phosphate phosphate-lyase (methylglyoxal-forming), EC 4.2.3.3
   Glycerone-phosphate → 2-Oxopropanal + Phosphate  (cytosol)
   Genes: UBD72746.1

5. aldose reductase (methylglyoxal), EC 1.1.1.-
   NADPH + H+ + 2-Oxopropanal ⇌ Acetol + NADP  (cytosol)
   Genes: UBD76283.1

6. Propionyladenylate:CoA propionyltransferase, EC 6.2.1.1, 6.2.1.17
   Propionyladenylate + CoA → AMP + H+ + Propionyl-CoA  (cytosol)
   Genes: UBD74970.1

7. Propane-1,2-diol:NAD+ oxidoreductase, EC 1.1.1.77
   1,2-Propanediol + NAD ⇌ NADH + H+ + L-Lactaldehyde  (cytosol)
   Genes: UBD75347.1

8. 2-oxobutanoate:ferredoxin 2-oxidoreductase (CoA-propanoylating), EC 1.2.7.1, 1.2.7.2
   CoA + 2-Oxobutyrate + 2 Oxidizedferredoxin → CO2 + H+ + Propionyl-CoA + 2 Reducedferredoxin  (cytosol)

Genes: UBD75496.1, UBD76418.1, UBD75499.1, UBD76632.1, UBD74600.1, UBD72746.1, UBD74346.1, UBD74970.1, UBD75347.1, UBD76283.1

Subsystem: Propanoate metabolism